A KEGG organism pathway
Organism: Lentilactobacillus hilgardii (Prokaryotes > Bacteria > Bacilli > Lentilactobacillus)
Genes are placed on KEGG's reference pathway by orthology. The organism may not use every step.

Reactions
* Hydrogen sulfide => L-Cysteine. O-Acetyl-L-serine + Hydrogen sulfide <=> L-Cysteine + Acetate (R00897, EC 2.5.1.47). Catalysed by cysteine synthase: cysM (G8J22_00307).

The pathway described above: Sulfur cycle - Lentilactobacillus hilgardii
KEGG pathway lhil01320
Class: Pathway map

Modules complete in this genome
* Cysteine biosynthesis, serine => cysteine (M00021)
